Glycerophospholipid metabolism in Lacticaseibacillus casei BL23
Subsystem of Lactobacillus casei BL23 (Tjmoutinho/Lactobacillus), a genome-scale metabolic model of Lacticaseibacillus casei BL23. It holds 10 reactions and 10 genes.
The model file names no subsystems; reactions are grouped by the subsystem or pathway that their identifiers have in BiGG, VMH, KEGG or MetaCyc, so a group may be only a fragment of its pathway.

reaction | equation | compartment | EC | gene rule | PMID
sn-Glycero-3-phosphocholine glycerophosphohydrolase | H2O + Glycerophosphocholine -> H+ + Glycerol-3-phosphate + Choline | cytosol | 3.1.4.2, 3.1.4.46 | 543734_._4_._peg_._1855 or 543734_._4_._peg_._2834 or 543734_._4_._peg_._840 | -
sn-Glycerol-3-phosphate:NADP+ 2-oxidoreductase | NADP + Glycerol-3-phosphate <-> NADPH + H+ + Glycerone-phosphate | cytosol | 1.1.1.94 | 543734_._4_._peg_._982 or 543734_._4_._peg_._982 | -
sn-Glycerol-3-phosphate:NAD+ 2-oxidoreductase | NAD + Glycerol-3-phosphate <-> NADH + H+ + Glycerone-phosphate | cytosol | 1.1.1.8, 1.1.1.94 | 543734_._4_._peg_._982 or 543734_._4_._peg_._982 | -
Acyl-CoA:glycerone-phosphate O-acyltransferase | Glycerone-phosphate + Acyl-CoA <-> CoA + Acylglycerone phosphate | cytosol | 2.3.1.42 | 543734_._4_._peg_._523 | -
sn-Glycerol-3-phosphate:(acceptor) 2-oxidoreductase | FAD + H+ + Glycerol-3-phosphate <-> Glycerone-phosphate + FADH2 | cytosol | 1.1.5.3, 1.1.99.5 | 543734_._4_._peg_._685 or 543734_._4_._peg_._686 | -
sn-Glycero-3-phosphoethanolamine glycerophosphohydrolase | H2O + Glycerophosphoethanolamine <-> H+ + Glycerol-3-phosphate + Aminoethanol | cytosol | 3.1.4.2, 3.1.4.46 | 543734_._4_._peg_._1855 or 543734_._4_._peg_._2834 or 543734_._4_._peg_._840 | -
CTP:sn-glycerol-3-phosphate cytidylyltransferase | CTP + Glycerol-3-phosphate -> PPi + CDPglycerol | cytosol | 2.7.7.39 | - | -
ethanolamine ammonia-lyase (acetaldehyde-forming) | Aminoethanol <-> NH3 + Acetaldehyde | cytosol | 4.3.1.7 | 543734_._4_._peg_._1202 | -
ATP:choline phosphotransferase | ATP + Choline <-> ADP + H+ + Phosphocholine | cytosol | 2.7.1.32 | 543734_._4_._peg_._1620 | -
CTP:ethanolamine-phosphate cytidylyltransferase | CTP + Phosphoethanolamine <-> PPi + CDPethanolamine | cytosol | 2.7.7.14 | 543734_._4_._peg_._1811 | -

Genes: 543734_._4_._peg_._1202, 543734_._4_._peg_._982, 543734_._4_._peg_._1855, 543734_._4_._peg_._2834, 543734_._4_._peg_._840, 543734_._4_._peg_._1811, 543734_._4_._peg_._1620, 543734_._4_._peg_._523, 543734_._4_._peg_._685, 543734_._4_._peg_._686